cardiolipin biosynthesis I in an organism or community that the file does not name
Subsystem of output_pathwaytools_IAI1 (PaulineGHG/aucomana), a genome-scale metabolic model of an organism or community that the file does not name. It holds 3 reactions and 4 genes.

reaction | equation | compartment | EC | gene rule | PMID
PHOSPHAGLYPSYN-RXN: phosphatidylglycerophosphate synthetase | a CDP-diacylglycerol + sn-glycerol 3-phosphate -> CMP + 1-(3-sn-phosphatidyl)-sn-glycerol 3-phosphate + H+ | cytosol | - | ECIAI1_1996 | -
PGPPHOSPHA-RXN: phosphatidylglycerophosphatase A | 1-(3-sn-phosphatidyl)-sn-glycerol 3-phosphate + H2O -> an L-1-phosphatidyl-sn-glycerol + phosphate | cytosol | - | (ECIAI1_0418) or (ECIAI1_1301) | -
CARDIOLIPSYN-RXN: cardiolipin synthase 1 | 2 an L-1-phosphatidyl-sn-glycerol -> a cardiolipin + glycerol | cytosol | - | ECIAI1_1268 | -

Genes: ECIAI1_1268, ECIAI1_0418, ECIAI1_1301, ECIAI1_1996